tRNA charging in an organism or community that the file does not name
Subsystem of ModelinRefCondition_3mop_c (bgoli/cbmpy-dev), a genome-scale metabolic model of an organism or community that the file does not name. It holds 19 reactions.
The model file names no subsystems; reactions are grouped by the subsystem or pathway that their identifiers have in BiGG, VMH, KEGG or MetaCyc, so a group may be only a fragment of its pathway.

1. Seryl-tRNA synthetase (SERTRS), EC 6.1.1.11
   ATP + L-Serine + tRNA(Ser) => Diphosphate + AMP + L-Seryl-tRNA(Ser)  (cytosol)

2. Threonyl-tRNA synthetase (THRTRS), EC 6.1.1.3
   ATP + L-Threonine + tRNA(Thr) => Diphosphate + AMP + L-Threonyl-tRNA(Thr)  (cytosol)

3. Prolyl-tRNA synthetase (PROTRS), EC 6.1.1.15
   ATP + L-Proline + tRNA(Pro) => Diphosphate + AMP + L-Prolyl-tRNA(Pro)  (cytosol)

4. Tryptophanyl-tRNA synthetase (TRPTRS), EC 6.1.1.2
   ATP + L-Tryptophan + tRNA(Trp) => Diphosphate + AMP + L-Tryptophanyl-tRNA(Trp)  (cytosol)

5. Aspartyl-tRNA synthetase (ASPTRS), EC 6.1.1.12, 6.1.1.23
   ATP + L-Aspartate + tRNA(Asp) => Diphosphate + AMP + L-Aspartyl-tRNA(Asp)  (cytosol)

6. Alanyl-tRNA synthetase (ALATRS), EC 6.1.1.7
   ATP + L-Alanine + tRNA(Ala) => Diphosphate + AMP + L-Alanyl-tRNA(Ala)  (cytosol)

7. Asparaginyl-tRNA synthetase (ASNTRS), EC 6.1.1.22
   ATP + L-Asparagine + tRNA(Asn) => Diphosphate + AMP + L-Asparaginyl-tRNA(Asn)  (cytosol)

8. Arginyl-tRNA synthetase (ARGTRS), EC 6.1.1.19
   ATP + L-Arginine + tRNA(Arg) => Diphosphate + AMP + L-Arginyl-tRNA(Arg)  (cytosol)

9. Lysyl-tRNA synthetase (LYSTRS), EC 6.1.1.6
   ATP + L-Lysine + tRNA(Lys) => Diphosphate + AMP + L-Lysine-tRNA (Lys)  (cytosol)

10. Isoleucyl-tRNA synthetase (ILETRS), EC 6.1.1.5
   ATP + L-Isoleucine + tRNA(Ile) => Diphosphate + AMP + L-Isoleucyl-tRNA(Ile)  (cytosol)

11. Leucyl-tRNA synthetase (LEUTRS), EC 6.1.1.4
   ATP + L-Leucine + tRNA(Leu) => Diphosphate + AMP + L-Leucyl-tRNA(Leu)  (cytosol)

12. Glycyl-tRNA synthetase (GLYTRS), EC 6.1.1.14
   ATP + Glycine + tRNA(Gly) => Diphosphate + AMP + Glycyl-tRNA(Gly)  (cytosol)

13. Histidyl-tRNA synthetase (HISTRS), EC 6.1.1.21
   ATP + L-Histidine + tRNA(His) => Diphosphate + AMP + L-Histidyl-tRNA(His)  (cytosol)

14. Cysteinyl-tRNA synthetase (CYSTRS), EC 6.1.1.15, 6.1.1.16
   ATP + L-Cysteine + tRNA(Cys) => Diphosphate + AMP + L-Cysteinyl-tRNA(Cys)  (cytosol)

15. Methionyl-tRNA synthetase (METTRS), EC 6.1.1.10
   ATP + L-Methionine + tRNA(Met) => Diphosphate + AMP + L-Methionyl-tRNA (Met)  (cytosol)

16. Methionyl-tRNA formyltransferase (FMETTRS), EC 2.1.2.9
   10-Formyltetrahydrofolate + L-Methionyl-tRNA (Met) => H+ + 5,6,7,8-Tetrahydrofolate + N-Formylmethionyl-tRNA  (cytosol)

17. tyrosyl-tRNA synthetase (TYRTRS), EC 6.1.1.1
   ATP + L-Tyrosine + tRNA(Tyr) => Diphosphate + AMP + L-Tyrosyl-tRNA(Tyr)  (cytosol)

18. Valyl-tRNA synthetase (VALTRS), EC 6.1.1.9
   ATP + L-Valine + tRNA(Val) => Diphosphate + AMP + L-Valyl-tRNA(Val)  (cytosol)

19. Phenylalanyl-tRNA synthetase (PHETRS), EC 6.1.1.20
   ATP + L-Phenylalanine + tRNA(Phe) <=> Diphosphate + AMP + L-Phenylalanyl-tRNA(Phe)  (cytosol)